S23_minglc_871_04-11-2021 (andreas-wagner-uzh/community-assembly-2022): Pyruvate metabolism
Organism: an organism or community that the file does not name
9 reactions.
The model file names no subsystems; reactions are grouped by the subsystem or pathway that their identifiers have in BiGG, VMH, KEGG or MetaCyc, so a group may be only a fragment of its pathway.

1. (R)-Lactaldehyde:NAD+ 2-oxidoreductase
   H2O + NAD + lald-D ⇌ NADH + H+ + lac-D  (cytosol)

2. Pyrophosphate:oxaloacetate carboxy-lyase (transphosphorylating)
   PPi + Oxaloacetate ⇌ Phosphate + CO2 + Phosphoenolpyruvate  (cytosol)

3. acetylenedicarboxylate carboxy-lyase
   H2O + 2-Butynedioic acid → CO2 + Pyruvate  (cytosol)

4. (S)-Lactate:oxaloacetate oxidoreductase
   Oxaloacetate + lac-L ⇌ Pyruvate + L-Malate  (cytosol)

5. (S)-Lactaldehyde:NADP+ oxidoreductase
   NADP + lald-L ⇌ NADPH + H+ + mthgxl  (cytosol)

6. 2-Oxopropanal:NADP+ oxidoreductase
   H2O + NADP + mthgxl → NADPH + Pyruvate + H+  (cytosol)

7. Pyruvaldehyde:NAD+ oxidoreductase
   H2O + NAD + mthgxl → NADH + Pyruvate + H+  (cytosol)

8. Pyrophosphate:acetate phosphotransferase
   PPi + Acetate ⇌ Phosphate + actp  (cytosol)

9. Acetyl phosphate phosphohydrolase
   H2O + actp → Phosphate + Acetate  (cytosol)